One subsystem of AGORA2 Escherichia coli STEC S1191, a genome-scale metabolic model of Escherichia coli STEC S1191, version 2.01: 15 reactions and 17 genes.

- 5-amino-1-(5-phospho-D-ribosyl)imidazole-4-carboxylate + H+ → 5-amino-1-(5-phospho-D-ribosyl)imidazole + CO2 in the cytosol. 5aizc decarboxylase (EC 4.1.1.21), encoded by (BC61_RS19420 and BC61_RS19425) or BC61_RS19425 or BC61_RS19420.
- Adenosine + H2O + H+ → Inosine + Ammonium in the cytosol. Adenosine Deaminase (EC 3.5.4.4), encoded by BC61_RS12690.
- Inosine + phosphate ⇌ Hypoxanthine + alpha-D-Ribose 1-phosphate in the cytosol. Purine-Nucleoside Phosphorylase (Inosine) (EC 2.4.2.1, 2.4.2.15), encoded by BC61_RS22030 or BC61_RS08920.
- Deoxyinosine + phosphate ⇌ 2-Deoxy-D-ribose 1-phosphate + Hypoxanthine in the cytosol. Purine-Nucleoside Phosphorylase (Deoxyinosine) (EC 2.4.2.1, 2.4.2.4), encoded by BC61_RS22030 or BC61_RS08920.
- 2-deoxyadenosine + phosphate ⇌ 2-Deoxy-D-ribose 1-phosphate + Adenine in the cytosol. Purine-Nucleoside Phosphorylase (Deoxyadenosine) (EC 2.4.2.1), encoded by BC61_RS22030 or BC61_RS08920.
- Deoxyguanosine + phosphate ⇌ 2-Deoxy-D-ribose 1-phosphate + Guanine in the cytosol. Purine-Nucleoside Phosphorylase (Deoxyguanosine) (EC 2.4.2.1, 2.4.2.4), encoded by BC61_RS22030 or BC61_RS08920.
- Guanine + H2O + H+ → Ammonium + Xanthine in the cytosol. Guanine Deaminase (EC 3.5.4.3), encoded by BC61_RS06285.
- Diphosphate + Xanthosine 5-phosphate ⇌ 5-Phospho-alpha-D-ribose 1-diphosphate + Xanthine in the cytosol. Xanthine phosphoribosyltransferase, reversible (EC 2.4.2.22, 2.4.2.8), encoded by BC61_RS21350 or BC61_RS20715.
- H2O + NAD+ + Xanthine → H+ + NADH + Urate in the cytosol. Xanthine:NAD+ Oxidoreductase (EC 1.17.1.4), encoded by BC61_RS20540 or (BC61_RS06360 and BC61_RS06355 and BC61_RS06365).
- Guanosine + phosphate ⇌ Guanine + alpha-D-Ribose 1-phosphate in the cytosol. Purine-Nucleoside Phosphorylase (Guanosine) (EC 2.4.2.1, 2.4.2.15), encoded by BC61_RS22030 or BC61_RS08920.
- Adenosine + H2O → Adenine + D-ribose in the cytosol. adenosine hydrolase (EC 3.2.2.8), encoded by BC61_RS21815 or BC61_RS10050.
- Allantoin + H2O → allantoate + H+ in the cytosol. allantoinase (EC 3.5.2.5), encoded by BC61_RS19475.
- H2O + IMP → Inosine + phosphate in the cytosol. 5-Nucleotidase (IMP) (EC 3.1.3.5, 3.1.3.99), encoded by BC61_RS19650.
- NAD+ + (-)-Ureidoglycolate → H+ + NADH + Oxalureate in the cytosol. ureidoglycolate dehydrogenase (EC 1.1.1.154), encoded by BC61_RS19450.
- NADP+ + (-)-Ureidoglycolate ⇌ H+ + NADPH + Oxalureate in the cytosol. (S)-urdglyc[c]:nad[c]P+ oxidoreductase (EC 1.1.1.154), encoded by BC61_RS19450.

Subsystem: Purine catabolism